Organism: Mus musculus
Category: Metabolic
Propagated by homology from PW026671

## Description
A triglyceride (TG, triacylglycerol, TAG, or triacylglyceride) is an ester derived from glycerol and three fatty acids. Triglycerides are the main constituents of body fat in humans and other animals, as well as vegetable fat. They are also present in the blood to enable the bidirectional transference of adipose fat and blood glucose from the liver, and are a major component of human skin oils (Wikipedia). De novo biosynthesis of triglycerides is also known as the phosphatidic acid pathway, and it is mainly associated with the liver and adipose tissue. All membrane-localized enzymes are coloured dark green in the image. First, dihydroxyacetone phosphate (or glycerone phosphate) from glycolysis is used by the cytosolic enzyme glycerol-3-phosphate dehydrogenase [NAD(+)] to synthesize sn-glycerol 3-phosphate. Second, the mitochondrial outer membrane enzyme glycerol-3-phosphate acyltransferase esterifies an acyl-group to the sn-1 position of sn-glycerol 3-phosphate to form 1-acyl-sn-glycerol 3-phosphate (lysophosphatidic acid or LPA). The next three steps are localized to the endoplasmic reticulum membrane. The enzyme 1-acyl-sn-glycerol-3-phosphate acyltransferase converts LPA into phosphatidic acid (1,2-diacyl-sn-glycerol 3-phosphate) by esterifying an acyl-group to the sn-2 position of the glycerol backbone. Next, magnesium-dependent phosphatidate phosphatase catalyzes the conversion of phosphatidic acid into diacylglycerol. Last, the enzyme diacylglycerol O-acyltransferase synthesizes triacylglycerol from diacylglycerol and a fatty acyl-CoA.

## Steps
1. NADH + Dihydroxyacetone phosphate + Hydrogen Ion => NAD + Glycerol 3-phosphate; catalysed by Glycerol-3-phosphate dehydrogenase [NAD(+)], cytoplasmic (Gpd1)
2. Glycerol 3-phosphate + Stearidonoyl-CoA => Coenzyme A + LPA(18:4(6Z,9Z,12Z,15Z)/0:0); catalysed by Glycerol-3-phosphate acyltransferase 1, mitochondrial (Gpam)
3. Transport: LPA(18:4(6Z,9Z,12Z,15Z)/0:0) [Mitochondrial Outer Membrane] => LPA(18:4(6Z,9Z,12Z,15Z)/0:0) [Endoplasmic Reticulum Membrane]
4. Docosanoyl-CoA + LPA(18:4(6Z,9Z,12Z,15Z)/0:0) => Coenzyme A + PA(18:4(6Z,9Z,12Z,15Z)/22:0); catalysed by 1-acyl-sn-glycerol-3-phosphate acyltransferase beta (Agpat2)
5. Water + PA(18:4(6Z,9Z,12Z,15Z)/22:0) => DG(18:4(6Z,9Z,12Z,15Z)/22:0/0:0) + Phosphate; catalysed by Phosphatidate phosphatase LPIN1 (Lpin1)
6. Clupanodonoyl-CoA + DG(18:4(6Z,9Z,12Z,15Z)/22:0/0:0) => Coenzyme A + TG(18:4(6Z,9Z,12Z,15Z)/22:0/22:5(7Z,10Z,13Z,16Z,19Z)); catalysed by Diacylglycerol O-acyltransferase 1 (Dgat1)

## Linked pathways
Glycolysis via Dihydroxyacetone phosphate

## Proteins
Diacylglycerol O-acyltransferase 1 (Dgat1, Q9Z2A7); Glycerol-3-phosphate acyltransferase 1, mitochondrial (Gpam, Q61586); Phosphatidate phosphatase LPIN1 (Lpin1, Q91ZP3); 1-acyl-sn-glycerol-3-phosphate acyltransferase beta (Agpat2, Q8K3K7); Glycerol-3-phosphate dehydrogenase [NAD(+)], cytoplasmic (Gpd1, P13707)

## Metabolites
Clupanodonoyl-CoA; Coenzyme A; DG(18:4(6Z,9Z,12Z,15Z)/22:0/0:0); Dihydroxyacetone phosphate; Docosanoyl-CoA; Glycerol 3-phosphate; Hydrogen Ion; LPA(18:4(6Z,9Z,12Z,15Z)/0:0); NAD; NADH; PA(18:4(6Z,9Z,12Z,15Z)/22:0); Phosphate; Stearidonoyl-CoA; TG(18:4(6Z,9Z,12Z,15Z)/22:0/22:5(7Z,10Z,13Z,16Z,19Z)); Water

## References
PMID 8944226

Pathway: De Novo Triacylglycerol Biosynthesis TG(18:4(6Z,9Z,12Z,15Z)/22:0/22:5(7Z,10Z,13Z,16Z,19Z)) (SMP0067394, PW068404)